Phenylalanine metabolism in Escherichia coli p0305293 6
Subsystem of AGORA2 Escherichia coli p0305293 6, a genome-scale metabolic model of Escherichia coli p0305293 6, version 2.01. It holds 27 reactions and 28 genes.

- 3-hydroxycinnamic acid + proton + Nicotinamide adenine dinucleotide - reduced + O2 -> 2,3-dihydroxicinnamic acid + Water + Nicotinamide adenine dinucleotide in the cytosol. 3-hydroxycinnamate hydroxylase (EC 1.14.13.-), encoded by ECP03052936_RS21630.
- 3-(3-hydroxy-phenyl)propionate + proton + Nicotinamide adenine dinucleotide - reduced + O2 -> 3-(2,3-Dihydroxyphenyl)propanoate + Water + Nicotinamide adenine dinucleotide in the cytosol. 3-(3-hydroxy-phenyl)propionate hydroxylase (EC 1.14.13.-), encoded by ECP03052936_RS21630.
- trans-Cinnamate + proton + Nicotinamide adenine dinucleotide - reduced + O2 -> cis-3-(3-carboxyethenyl)-3,5-cyclohexadiene-1,2-diol + Nicotinamide adenine dinucleotide in the cytosol. Cinnamate dioxygenase (EC 1.14.12.19, 1.14.12.-), encoded by ECP03052936_RS11150 or ECP03052936_RS11145.
- cis-3-(3-carboxyethenyl)-3,5-cyclohexadiene-1,2-diol + Nicotinamide adenine dinucleotide -> 2,3-dihydroxicinnamic acid + proton + Nicotinamide adenine dinucleotide - reduced in the cytosol. 2,3-dihydroxycinnamate dehydrogenase (EC 1.3.1.87), encoded by ECP03052936_RS11135.
- D-Erythrose 4-phosphate + Water + Phosphoenolpyruvate -> 2-Dehydro-3-deoxy-D-arabino-heptonate 7-phosphate + hydrogenphosphate in the cytosol. 3-deoxy-D-arabino-heptulosonate 7-phosphate synthetase (EC 4.1.2.15), encoded by unknown gene and (ECP03052936_RS10860 or ECP03052936_RS14905 or ECP03052936_RS19840) and unknown gene.
- 2-Dehydro-3-deoxy-D-arabino-heptonate 7-phosphate -> 3-Dehydroquinate + hydrogenphosphate in the cytosol. 3-dehydroquinate synthase (EC 4.2.3.4), encoded by ECP03052936_RS07110.
- 3-Dehydroquinate -> 3-Dehydroshikimate + Water in the cytosol. 3-dehydroquinate dehydratase, irreversible (EC 4.2.1.10), encoded by ECP03052936_RS14970.
- 3-Dehydroshikimate + proton + Nicotinamide adenine dinucleotide phosphate - reduced <-> Nicotinamide adenine dinucleotide phosphate + Shikimate in the cytosol. shikimate dehydrogenase (EC 1.1.1.25), encoded by ECP03052936_RS07385 or ECP03052936_RS14975.
- ATP + Shikimate -> ADP + proton + Shikimate 5-phosphate in the cytosol. shikimate kinase (EC 2.7.1.71), encoded by 1116094.3.3450_1.peg.
- Phosphoenolpyruvate + Shikimate 5-phosphate <-> 5-O-(1-Carboxyvinyl)-3-phosphoshikimate + hydrogenphosphate in the cytosol. 3-phosphoshikimate 1-carboxyvinyltransferase (EC 2.5.1.19), encoded by 1116094.3.909_6.peg.
- 5-O-(1-Carboxyvinyl)-3-phosphoshikimate -> chorismate + hydrogenphosphate in the cytosol. chorismate synthase (EC 4.2.3.5), encoded by 1116094.3.2394_9.peg.
- chorismate -> Prephenate in the cytosol. chorismate mutase (EC 5.4.99.5), encoded by 1116094.3.2639_10_13.peg or 1116094.3.2640_10_23.peg.
- L-Arogenate + Oxaloacetate <-> L-aspartate + Prephenate in the cytosol. L-arogenate:2-oxoglutarate aminotransferase (EC 2.6.1.57), encoded by 1116094.3.2106_20.peg or 1116094.3.4134_16.peg or 1116094.3.4433_21.peg or 1116094.3.929_21.peg.
- proton + Prephenate -> Carbon dioxide + Water + keto-phenylpyruvate in the cytosol. prephenate dehydratase (EC 4.2.1.51), encoded by 1116094.3.2639_10_13.peg.
- 2-Oxoglutarate + L-phenylalanine <-> L-glutamate + keto-phenylpyruvate in the cytosol. Phenylalanine Transaminase (EC 2.6.1.1, 2.6.1.42, 2.6.1.5, 2.6.1.57, 2.6.1.58, 2.6.1.9), encoded by 1116094.3.2106_20.peg or 1116094.3.4134_16.peg or 1116094.3.4433_21.peg or 1116094.3.929_21.peg.
- O2 + keto-phenylpyruvate -> 2-Hydroxyphenylacetate + Carbon dioxide in the cytosol. Phenylpyruvate:Oxygen Oxidoreductase (Hydroxylating, Decarboxylating) (EC 1.13.11.27), encoded by ECP03052936_RS03100.
- Water + 2-Hydroxy-6-oxonona-2,4-diene-1,9-dioate -> proton + 2-Oxopent-4-enoate + Succinate in the cytosol. 2-hydroxy-6-ketonona-2,4-dienedioic acid hydrolase (EC 3.7.1.-), encoded by ECP03052936_RS21620.
- Water + 2-Oxopent-4-enoate -> 4-Hydroxy-2-oxopentanoate in the cytosol. 2-oxopent-4-enoate hydratase (EC 4.2.1.80), encoded by ECP03052936_RS21615.
- 4-Hydroxy-2-oxopentanoate -> Acetaldehyde + Pyruvate in the cytosol. 4-hydroxy-2-oxopentanoate aldolase (EC 4.1.3.39), encoded by ECP03052936_RS21605.
- Water + 2-hydroxy-6-ketononatrienedioate -> Fumarate + proton + 2-Oxopent-4-enoate in the cytosol. 2-hydroxy-6-ketononotrienedioate hydrolase (EC 3.7.1.14), encoded by ECP03052936_RS21620.
- proton + Melilotate + Nicotinamide adenine dinucleotide - reduced + O2 -> 3-(2,3-Dihydroxyphenyl)propanoate + Water + Nicotinamide adenine dinucleotide in the cytosol. Melilotate 3-monooxygenase (EC 1.14.13.4), encoded by ECP03052936_RS21630.
- proton + Nicotinamide adenine dinucleotide - reduced + O2 + Phenylpropanoate -> cis-3-(3-carboxyethyl)-3,5-cyclohexadiene-1,2-diol + Nicotinamide adenine dinucleotide in the cytosol. Phenylpropanoate Dioxygenase (EC 1.14.12.19), encoded by ECP03052936_RS11150 or ECP03052936_RS11145 or (ECP03052936_RS11130 and ECP03052936_RS11140).
- cis-3-(3-carboxyethyl)-3,5-cyclohexadiene-1,2-diol + Nicotinamide adenine dinucleotide -> 3-(2,3-Dihydroxyphenyl)propanoate + proton + Nicotinamide adenine dinucleotide - reduced in the cytosol. 2,3-dihydroxyphenylpropionate dehydrogenase (EC 1.3.1.87), encoded by ECP03052936_RS11135.
- Water + Nicotinamide adenine dinucleotide + phenylacetaldehyde -> 2 proton + Nicotinamide adenine dinucleotide - reduced + phenylacetate in the cytosol. Phenylacetaldehyde:NAD+ Oxidoreductase Phenylalanine Metabolism Styrene Degradation (EC 1.2.1.5), encoded by ECP03052936_RS16325.
- ATP + Coenzyme A + phenylacetate -> AMP + phenylacetyl-CoA(4-) + Diphosphate in the cytosol. Phenylacetate Coenzyme A Ligase (EC 6.2.1.30), encoded by ECP03052936_RS16260.
- Water + O2 + phenylacetyl-CoA(4-) -> cis-dihydrodiol derivative of phenylacetyl-CoA in the cytosol. predicted multicomponent oxygenase/reductase subunit for phenylacetic acid degradation (EC 1.14.13.149), no gene assigned.
- Coenzyme A + cis-dihydrodiol derivative of phenylacetyl-CoA + Water -> Acetyl-CoA + 3-hydroxyadipyl-CoA in the cytosol. Beta-ketoadipyl-CoA thiolase (EC 2.3.1.16), no gene assigned.